Zm_model_may_16_anaerobic_GF_2026_isobutanol (nnguyen3/Zmobilis-OptKnock): Reactions with no subsystem
Organism: Zymomonas mobilis subsp. mobilis ZM4 = ATCC 31821
158 reactions and 105 genes.

1. 2-dehydro-D-gluconate reductase
   NAD+ + D-Gluconate => H+ + NADH + 2-Dehydro-D-gluconate  (cytosol)
   Genes: ZMO1_ZMO0788 or ZMO1_ZMO1284

2. D-sorbitol dehydrogenase
   NAD+ + D-sorbitol <=> H+ + NADH + L-sorbose  (cytosol)
   Genes: ZMO1_ZMO0788 or ZMO1_ZMO1284

3. srb__L transport via diffusion
   L-sorbose [periplasm] <=> L-sorbose [cytosol]

4. cytochrome c reductase
   Ubiquinol-10 + 2 Ferricytochrome c <=> 2 H+ + Ubiquinone-10 + 2 Ferrocytochrome c  (cytosol)
   Genes: ZMO1_ZMO0956 and ZMO1_ZMO0957 and ZMO1_ZMO0958

5. N-formyl-L-glutamate amidohydrolase, EC 3.5.1.68
   H2O + N-Formyl-L-glutamate => 2 H+ + L-Glutamate + Formate  (cytosol)
   Genes: ZMO1_ZMO1181 or ZMO1_ZMO1395

6. E. coli biomass objective function (iML1515) - core - with 75.37 GAM estimate
   4.46356e-05 10-Formyltetrahydrofolate [cytosol] + 4.46356e-05 Pyridoxal 5'-phosphate [cytosol] + 0.000604997 Two disacharide linked murein units, tripeptide crosslinked tetrapeptide (A2pm->D-ala) (middle of chain) [periplasm] + 0.284947 L-Threonine [cytosol] + 0.000116002 Cardiolipin (tetrahexadec-9-enoyl, n-C16:1) [periplasm] + 4.46356e-05 Reduced glutathione [cytosol] + 4.46356e-05 Thiamine diphosphate [cytosol] + 1.87659e-05 Nickel [cytosol] + 4.01462e-05 Manganese [cytosol] + 1.40112e-06 Molybdopterin guanine dinucleotide [cytosol] + 4.46356e-05 Siroheme [cytosol] + 0.375998 L-Serine [cytosol] + 0.136603 CTP [cytosol] + 5.58445e-05 Acetyl-CoA [cytosol] + 0.321056 L-Arginine [cytosol] + 0.322642 L-Aspartate [cytosol] + 0.00134499 Two linked disacharide tripeptide murein units (uncrosslinked, middle of chain) [periplasm] + 4.46356e-05 5-Methyltetrahydrofolate [cytosol] + 0.000366492 NAD+ [cytosol] + 0.000504007 Magnesium [cytosol] + 0.135888 L-Methionine [cytosol] + 0.000756039 Ammonium [cytosol] + 4.46356e-05 Chorismate [cytosol] + 1.98117e-05 Zinc [cytosol] + 0.150179 L-Tyrosine [cytosol] + 0.0481691 L-Cysteine [cytosol] + 4.46356e-05 S-Adenosyl-L-methionine [cytosol] + 0.071958 L-Tryptophan [cytosol] + 0.288952 L-Lysine [cytosol] + 75.5303 ATP [cytosol] + 4.46356e-05 5,6,7,8-Tetrahydrofolate [cytosol] + 0.0341864 DTTP [cytosol] + 0.0044494 Phosphatidylethanolamine (dihexadecanoyl, n-C16:0) [periplasm] + 0.00106782 Phosphatidylglycerol (dihexadecanoyl, n-C16:0) [periplasm] + 0.22205 Glycogen [cytosol] + 0.0280265 DCTP [cytosol] + 0.0002966 Cardiolipin (tetrahexadecanoyl, n-C16:0) [periplasm] + 0.00513408 Cardiolipin (tetraoctadec-11-enoyl, n-C18:1) [periplasm] + 0.000488505 Core oligosaccharide lipid A [extracellular space] + 0.0770286 Phosphatidylethanolamine (dioctadec-11-enoyl, n-C18:1) [periplasm] + 1.45247e-06 Co2+ [cytosol] + 0.166627 UTP [cytosol] + 0.0113405 Potassium [cytosol] + 0.000390133 Fe2+ [cytosol] + 0.0328837 DATP [cytosol] + 8.94713e-05 NADP+ [cytosol] + 0.319165 L-Glutamate [cytosol] + 0.00134988 Spermidine [cytosol] + 0.369234 L-Isoleucine [cytosol] + 4.46356e-05 Heme O [cytosol] + 0.00538097 Two linked disacharide tetrapeptide murein units (uncrosslinked, middle of chain) [periplasm] + 0.215112 L-Glutamine [cytosol] + 0.018487 Phosphatidylglycerol (dioctadec-11-enoyl, n-C18:1) [periplasm] + 0.000453635 Iron (Fe3+) [cytosol] + 1.40112e-06 Molybdopterin cytosine dinucleotide [cytosol] + 0.571148 L-Alanine [cytosol] + 0.220067 L-Phenylalanine [cytosol] + 4.46356e-05 5,10-Methylenetetrahydrofolate [cytosol] + 4.46356e-05 2-Demethylmenaquinol 8 [cytosol] + 4.1192e-05 Copper [cytosol] + 6.00479e-07 Lipoate (protein bound) [cytosol] + 1.10088e-05 Undecaprenyl diphosphate [cytosol] + 69.7396 H2O [cytosol] + 0.000302404 Calcium [cytosol] + 0.416319 Glycine [cytosol] + 6.20494e-06 Malonyl CoA [cytosol] + 0.00544797 Two disacharide linked murein units, tetrapeptide corsslinked tetrapeptide (A2pm->D-ala) (middle of chain) [periplasm] + 4.46356e-05 Menaquinol 8 [cytosol] + 0.000302404 Chloride [cytosol] + 0.00174003 Phosphatidylethanolamine (dihexadec-9enoyl, n-C16:1) [periplasm] + 0.130727 L-Histidine [cytosol] + 1.51057e-06 [2Fe-2S] iron-sulfur cluster [cytosol] + 4.46356e-05 Riboflavin [cytosol] + 0.000417607 Phosphatidylglycerol (dihexadec-9-enoyl, n-C16:1) [periplasm] + 0.000252032 Sulfate [cytosol] + 0.00665931 Putrescine [cytosol] + 0.145584 GTP [cytosol] + 4.00319e-07 Biotin [cytosol] + 4.46356e-05 Protoheme [cytosol] + 6.70534e-05 NADPH [cytosol] + 0.348384 L-Valine [cytosol] + 0.265557 L-Proline [cytosol] + 4.06691e-07 Molybdate [cytosol] + 1.51057e-05 [4Fe-4S] iron-sulfur cluster [cytosol] + 9.00718e-06 NADH [cytosol] + 0.000115292 CoA [cytosol] + 0.214225 L-Asparagine [cytosol] + 0.560691 L-Leucine [cytosol] + 4.46356e-05 Enterochelin [cytosol] + 0.000672997 Three disacharide linked murein units (tetrapeptide crosslinked tetrapeptide (A2pm->D-ala) & tetrapeptide corsslinked tetrapeptide (A2pm->D-ala)) (middle of chain) [periplasm] + 0.0298692 DGTP [cytosol] + 4.46356e-05 FAD [cytosol] + 1.96156e-05 Succinyl-CoA [cytosol] => 75.37 H+ [cytosol] + 75.37 ADP [cytosol] + 75.3698 Phosphate [cytosol] + 0.734056 Diphosphate [cytosol]

7. Ornithine transacetylase, EC 2.3.1.35
   L-Glutamate + N2-Acetyl-L-ornithine <=> Ornithine + N-Acetyl-L-glutamate  (cytosol)
   Genes: ZMO1_ZMO0923

8. Ornithine cyclodeaminase, EC 4.3.1.12
   Ornithine <=> Ammonium + L-Proline  (cytosol)
   Genes: ZMO1_ZMO1975

9. Prolyl-tRNA synthetase, EC 6.1.1.15
   ATP + L-Proline + tRNA(Pro) => Diphosphate + AMP + L-Prolyl-tRNA(Pro)  (cytosol)
   Genes: ZMO1_ZMO0460

10. Nitrilase, EC 3.5.5.1
   2 H2O + gamma-Amino-gamma-cyanobutanoate <=> Ammonium + L-Glutamate  (cytosol)
   Genes: ZMO1_ZMO1207 or ZMO1_ZMO1439

11. arginase, EC 3.5.3.1
   L-Arginine + H2O => Urea + Ornithine  (cytosol)
   Genes: ZMO1_ZMO0432

12. Squalene synthase, EC 2.5.1.21
   H+ + 2 Farnesyl diphosphate + NADPH => 2 Diphosphate + NADP+ + Squalene  (cytosol)
   Genes: ZMO1_ZMO0869 or ZMO1_ZMO0870

13. Squalene-hopene cyclase
   Squalene <=> Diploptene  (cytosol)
   Genes: ZMO1_ZMO0872 or ZMO1_ZMO1548

14. Adenosylhopane Synthase (hpnH)
   2 Flavodoxin reduced + H+ + S-Adenosyl-L-methionine + Diploptene => L-Methionine + 2 Flavodoxin semi oxidized + Adenosylhopane  (cytosol)
   Genes: ZMO1_ZMO0874

15. Ribosylhopane Synthase (hpnG)
   H2O + Adenosylhopane => Adenine + Ribosylhopane  (cytosol)
   Genes: ZMO1_ZMO0873

16. Methionyl-tRNA synthetase, EC 6.1.1.10
   L-Methionine + ATP + tRNA(Met) => Diphosphate + AMP + L-Methionyl-tRNA (Met)  (cytosol)
   Genes: ZMO1_ZMO1092

17. Squalene-hopanol cyclase
   H2O + Squalene <=> Diplopterol  (cytosol)
   Genes: ZMO1_ZMO0872 or ZMO1_ZMO1548

18. Alkaline phosphatase Dihydroneopterin, EC 3.1.3.1
   3 H2O + 2-Amino-4-hydroxy-6-(erythro-1,2,3-trihydroxypropyl)dihydropteridine triphosphate => 2 H+ + 3 Phosphate + Dihydroneopterin  (cytosol)
   Genes: ZMO1_ZMO0938

19. Biotin acetyl CoA carboxylase ligase, EC 6.2.1.11, 6.3.4.10, 6.3.4.11
   H+ + ATP + Biotin <=> Diphosphate + Biotinyl-5'-AMP  (cytosol)
   Genes: ZMO1_ZMO1868

20. agmatine deiminase, EC 3.5.3.12
   H2O + Agmatine => Ammonium + N-Carbamoylputrescine  (cytosol)
   Genes: ZMO1_ZMO1369

21. N-carbamoylputrescine amidase, EC 3.5.1.53
   2 H+ + H2O + N-Carbamoylputrescine => Ammonium + Putrescine + CO2  (cytosol)
   Genes: ZMO1_ZMO1370

22. homoserine O-acetyltransferase, EC 2.3.1.31
   Acetyl-CoA + L-Homoserine => CoA + O-Acetyl-L-homoserine  (cytosol)
   Genes: ZMO1_ZMO0225

23. O-acetyl-L-homoserine acetate-lyase (L-homocysteine forming)
   Thiosulfate + Reduced thioredoxin + O-Acetyl-L-homoserine => Acetate + H+ + Sulfite + Oxidized thioredoxin + L-Homocysteine  (cytosol)
   Genes: ZMO1_ZMO0676

24. O3-acetyl-L-serine:L-homocysteine S-(2-amino-2-carboxyethyl)transferase
   O-Acetyl-L-serine + L-Homocysteine => Acetate + H+ + L-Cystathionine  (cytosol)
   Genes: ZMO1_ZMO0748

25. Cystathionine g lyase, EC 4.4.1.1
   L-Cystathionine + H2O => Ammonium + L-Cysteine + 2-Oxobutanoate  (cytosol)
   Genes: ZMO1_ZMO0676

26. Cysteinyl-tRNA synthetase, EC 6.1.1.15, 6.1.1.16
   L-Cysteine + ATP + tRNA(Cys) => Diphosphate + AMP + L-Cysteinyl-tRNA(Cys)  (cytosol)
   Genes: ZMO1_ZMO0186

27. Thiosulfate:thiol sulfurtransferase
   H+ + 2 Reduced glutathione + Thiosulfate <=> Sulfite + Hydrogen sulfide + Oxidized glutathione  (cytosol)
   Genes: ZMO1_ZMO0859

28. 5-formyltetrahydrofolate cyclo-ligase, EC 6.3.3.2
   ATP + 5-Formyltetrahydrofolate => ADP + Phosphate + 5,10-Methenyltetrahydrofolate  (cytosol)
   Genes: ZMO1_ZMO0215

29. 2-decaprenylphenol hydroxylase
   H+ + O2 + NADPH + 2-decaprenylphenol => NADP+ + H2O + 2-decaprenyl-6-hydroxyphenol  (cytosol)
   Genes: ZMO1_ZMO1189

30. tyrosyl-tRNA synthetase, EC 6.1.1.1
   L-Tyrosine + ATP + tRNA(Tyr) => Diphosphate + AMP + L-Tyrosyl-tRNA(Tyr)  (cytosol)
   Genes: ZMO1_ZMO1643

31. Arginyl-tRNA synthetase, EC 6.1.1.19
   L-Arginine + ATP + tRNA(Arg) => Diphosphate + AMP + L-Arginyl-tRNA(Arg)  (cytosol)
   Genes: ZMO1_ZMO0843

32. Histidyl-tRNA synthetase, EC 6.1.1.21
   ATP + L-Histidine + tRNA(His) => Diphosphate + AMP + L-Histidyl-tRNA(His)  (cytosol)
   Genes: ZMO1_ZMO1508

33. Isoleucyl-tRNA synthetase, EC 6.1.1.5
   ATP + L-Isoleucine + tRNA(Ile) => Diphosphate + AMP + L-Isoleucyl-tRNA(Ile)  (cytosol)
   Genes: ZMO1_ZMO0323

34. Leucyl-tRNA synthetase, EC 6.1.1.4
   ATP + L-Leucine + tRNA(Leu) => Diphosphate + AMP + L-Leucyl-tRNA(Leu)  (cytosol)
   Genes: ZMO1_ZMO1435

35. Lysyl-tRNA synthetase, EC 6.1.1.6
   L-Lysine + ATP + tRNA(Lys) => Diphosphate + AMP + L-Lysine-tRNA (Lys)  (cytosol)
   Genes: ZMO1_ZMO0890

36. Phenylalanyl-tRNA synthetase, EC 6.1.1.20
   ATP + L-Phenylalanine + tRNA(Phe) => Diphosphate + AMP + L-Phenylalanyl-tRNA(Phe)  (cytosol)
   Genes: ZMO1_ZMO1513 and ZMO1_ZMO1514

37. Seryl-tRNA synthetase, EC 6.1.1.11
   L-Serine + ATP + tRNA(Ser) => Diphosphate + AMP + L-Seryl-tRNA(Ser)  (cytosol)
   Genes: ZMO1_ZMO0986

38. Seryl-tRNA synthetase (selenocystein), EC 6.1.1.11
   L-Serine + ATP + tRNA(SeCys) => Diphosphate + AMP + L-Seryl-tRNA(Sec)  (cytosol)
   Genes: ZMO1_ZMO0986

39. Tryptophanyl-tRNA synthetase, EC 6.1.1.2
   L-Tryptophan + ATP + tRNA(Trp) => Diphosphate + AMP + L-Tryptophanyl-tRNA(Trp)  (cytosol)
   Genes: ZMO1_ZMO1640

40. Valyl-tRNA synthetase, EC 6.1.1.9
   ATP + L-Valine + tRNA(Val) => Diphosphate + AMP + L-Valyl-tRNA(Val)  (cytosol)
   Genes: ZMO1_ZMO1878

41. nitrogenase
   16 ATP + 16 H2O + 4 Ferredoxin (reduced form 4:2) + Nitrogen <=> 6 H+ + 16 ADP + 2 Ammonium + 16 Phosphate + Hydrogen + 4 Ferredoxin (oxidized form 4:2)  (cytosol)
   Genes: ZMO1_ZMO1823 and ZMO1_ZMO1824 and ZMO1_ZMO1825

42. ferredoxin-NADP reductase, EC 1.18.1.2
   H+ + NADP+ + Ferredoxin (reduced form 4:2) <=> NADPH + Ferredoxin (oxidized form 4:2)  (cytosol)
   Genes: ZMO1_ZMO1753

43. dihydoorotic acid dehydrogenase (quinone10)
   (S)-Dihydroorotate + Ubiquinone-10 => Orotate + Ubiquinol-10  (cytosol)
   Genes: ZMO1_ZMO0120

44. 2-decaprenyl-3-methyl-6-methoxy-1,4-benzoquinol hydroxylase
   H+ + O2 + NADPH + 2-decaprenyl-3-methyl-6-methoxy- 1,4-benzoquinol => NADP+ + H2O + 2-decaprenyl-3-methyl-5-hydroxy-6-methoxy-1,4-benzoquinol  (cytosol)
   Genes: ZMO1_ZMO1703 or ZMO1_ZMO1669

45. 3-demethylubiquinone-10 3-methyltransferase
   S-Adenosyl-L-methionine + 2-decaprenyl-3-methyl-5-hydroxy-6-methoxy-1,4-benzoquinol => H+ + S-Adenosyl-L-homocysteine + Ubiquinol-10  (cytosol)

46. Adenosylhomocysteinase, EC 3.3.1.1
   S-Adenosyl-L-homocysteine + H2O => Adenosine + L-Homocysteine  (cytosol)
   Genes: ZMO1_ZMO0182 Closed in the default model.

47. beta-fructofuranosidase, EC 3.2.1.26
   H2O + Sucrose 6-phosphate => D-Fructose + D-Glucose 6-phosphate  (cytosol)
   Genes: ZMO1_ZMO0942

48. glucose 6-phosphate dehydrogenase (NAD)
   NAD+ + D-Glucose 6-phosphate <=> H+ + 6-phospho-D-glucono-1,5-lactone + NADH  (cytosol)
   Genes: ZMO1_ZMO0367

49. Nitrilase, EC 3.5.5.1
   2 H2O + 3-Indoleacetonitrile <=> Ammonium + Indole-3-acetate  (cytosol)
   Genes: ZMO1_ZMO1207 or ZMO1_ZMO1439

50. Nitrilase, EC 3.5.5.1
   2 H2O + alpha-Aminopropiononitrile <=> Ammonium + L-Alanine  (cytosol)
   Genes: ZMO1_ZMO1207 or ZMO1_ZMO1439

51. Alanyl-tRNA synthetase, EC 6.1.1.7
   ATP + L-Alanine + tRNA(Ala) => Diphosphate + AMP + L-Alanyl-tRNA(Ala)  (cytosol)
   Genes: ZMO1_ZMO0845

52. L 3 aminoisobutyrate transaminase
   L-Alanine + (S)-Methylmalonate semialdehyde <=> Pyruvate + L-3-Amino-isobutanoate  (cytosol)
   Genes: ZMO1_ZMO1918

53. Pyruvate decarboxylase, EC 4.1.1.1
   H+ + Pyruvate => Acetaldehyde + CO2  (cytosol)
   Genes: ZMO1_ZMO1360

54. 2 aminoethylphosphonate pyruvate transaminase, EC 2.6.1.37
   Pyruvate + 2-Aminoethylphosphonate => L-Alanine + Phosphonoacetaldehyde  (cytosol)
   Genes: ZMO1_ZMOp33x012

55. Phosphonoacetaldehyde hydrolase, EC 3.11.1.1
   H2O + Phosphonoacetaldehyde => Phosphate + Acetaldehyde  (cytosol)

56. Aminopeptidase
   H2O + Ala L asp L <=> L-Aspartate + L-Alanine  (cytosol)

57. Aminopeptidase
   H2O + Ala Gln <=> L-Glutamine + L-Alanine  (cytosol)

58. Glutaminyl-tRNA synthetase, EC 6.1.1.18
   ATP + L-Glutamine + TRNA(Gln) => Diphosphate + AMP + Gln-tRNA Gln  (cytosol)
   Genes: ZMO1_ZMO0782 or ZMO1_ZMO0783 or ZMO1_ZMO0784

59. aspartate 4-decarboxylase, EC 4.1.1.12
   H+ + L-Aspartate => L-Alanine + CO2  (cytosol)
   Genes: ZMO1_ZMO1682

60. aspartate racemase, EC 5.1.1.13
   L-Aspartate <=> D-aspartate  (cytosol)
   Genes: ZMO1_ZMO0371 or ZMO1_ZMO1158

61. L-aspartate oxidase
   L-Aspartate + Ubiquinone-10 => H+ + Iminoaspartate + Ubiquinol-10  (cytosol)
   Genes: ZMO1_ZMO0144

62. beta-fructofuranosyl transferase
   Sucrose + H2O => D-Glucose + Levan  (extracellular space)
   Genes: ZMO1_ZMO0374

63. glucose transport via diffusion (extracellular to periplasm)
   D-Glucose [extracellular space] <=> D-Glucose [periplasm]

64. D-glucose:D-fructose oxidoreductase (NADP)
   D-Fructose + D-Glucose => D-Sorbitol + D-Glucono-1,5-lactone  (periplasm)
   Genes: ZMO1_ZMO0689

65. D-glucono-1,5-lactone lactonohydrolase
   H2O + D-Glucono-1,5-lactone => H+ + D-Gluconate  (periplasm)
   Genes: ZMO1_ZMO1649

66. Glucose dehydrogenase (ubiquinone-10)
   H2O [periplasm] + D-Glucose [periplasm] + Ubiquinone-10 [cytosol] => H+ [periplasm] + D-Gluconate [periplasm] + Ubiquinol-10 [cytosol]
   Genes: ZMO1_ZMO0558

67. Glucose transporter
   D-Glucose [periplasm] => D-Glucose [cytosol]

68. HPN6
   Tetrahydroxybacteriohopane-glucosamine <=> Tetrahydroxybacteriohopane cyclitol ether  (cytosol)
   Genes: ZMO1_ZMO0973

69. 0
   UDP-N-acetyl-D-glucosamine + Tetrahydroxybacteriohopane => H+ + UDP + Bacteriohopanetetrol-acetylglucosamine  (cytosol)
   Genes: ZMO1_ZMO0972

70. Thymine transport out via proton antiport periplasm
   Thymine [periplasm] + H+ [periplasm] => H+ [cytosol] + Thymine [cytosol]

71. Dihydrothymin dehydrogenase (NADP), EC 1.3.1.2
   NADP+ + 5,6-Dihydrothymine <=> H+ + Thymine + NADPH  (cytosol)
   Genes: ZMO1_ZMO1116

72. Dihydrouracil dehydrogenase (NAD)
   NAD+ + 5,6-Dihydrothymine <=> H+ + Thymine + NADH  (cytosol)

73. Dihydropyrimidinase (dihydrothymine), EC 3.5.2.2
   H2O + 5,6-Dihydrothymine => H+ + 3-Ureidoisobutyrate  (cytosol)
   Genes: ZMO1_ZMO1689

74. Beta ureidopropionase
   H+ + H2O + 3-Ureidoisobutyrate => Ammonium + CO2 + L-3-Amino-isobutanoate  (cytosol)
   Genes: ZMO1_ZMOp33x011

75. (S)-Methylmalonate semialdehyde:NAD+ oxidoreductase (CoA-propanoylating), EC 1.2.1.27
   NAD+ + CoA + (S)-Methylmalonate semialdehyde => Propanoyl-CoA + NADH + CO2  (cytosol)
   Genes: ZMO1_ZMO1754 or ZMO1_ZMO1272

76. Propionyl-CoA carboxylase, EC 6.4.1.3
   ATP + Propanoyl-CoA + Bicarbonate => ADP + Phosphate + (S)-Methylmalonyl-CoA  (cytosol)

77. camp transport via diffusion
   CAMP [extracellular space] <=> CAMP [periplasm]

78. camp transport via diffusion
   CAMP [periplasm] <=> CAMP [cytosol]

79. cbp transport via diffusion
   Carbamoyl phosphate [extracellular space] <=> Carbamoyl phosphate [periplasm]

80. cbp transport via diffusion
   Carbamoyl phosphate [periplasm] <=> Carbamoyl phosphate [cytosol]

81. 2pg transport via diffusion
   D-Glycerate 2-phosphate [extracellular space] <=> D-Glycerate 2-phosphate [periplasm]

82. 2pg transport via diffusion
   D-Glycerate 2-phosphate [periplasm] <=> D-Glycerate 2-phosphate [cytosol]

83. 3pg transport via diffusion
   3-Phospho-D-glycerate [extracellular space] <=> 3-Phospho-D-glycerate [periplasm]

84. 3pg transport via diffusion
   3-Phospho-D-glycerate [periplasm] <=> 3-Phospho-D-glycerate [cytosol]

85. 35cgmp transport via diffusion
   3',5'-Cyclic GMP [extracellular space] <=> 3',5'-Cyclic GMP [periplasm]

86. 35cgmp transport via diffusion
   3',5'-Cyclic GMP [periplasm] <=> 3',5'-Cyclic GMP [cytosol]

87. pep transport via diffusion
   Phosphoenolpyruvate [extracellular space] <=> Phosphoenolpyruvate [periplasm]

88. pep transport via diffusion
   Phosphoenolpyruvate [periplasm] <=> Phosphoenolpyruvate [cytosol]

89. Salicin transport via PEPPyr periplasm
   Phosphoenolpyruvate [cytosol] + Salicin [periplasm] => Pyruvate [cytosol] + Salicin 6-phosphate [cytosol]

90. Salicin 6 phosphate glucohydrolase
   H2O + Salicin 6-phosphate => D-Glucose 6-phosphate + 2 Hydroxymethyl phenol  (cytosol)

91. 2pglyc transport via diffusion
   2-Phosphoglycolate [extracellular space] <=> 2-Phosphoglycolate [periplasm]

92. 2pglyc transport via diffusion
   2-Phosphoglycolate [periplasm] <=> 2-Phosphoglycolate [cytosol]

93. 6pgc transport via diffusion
   6-Phospho-D-gluconate [extracellular space] <=> 6-Phospho-D-gluconate [periplasm]

94. 6pgc transport via diffusion
   6-Phospho-D-gluconate [periplasm] <=> 6-Phospho-D-gluconate [cytosol]

95. man1p transport via diffusion
   D-Mannose 1-phosphate [extracellular space] <=> D-Mannose 1-phosphate [periplasm]

96. man1p transport via diffusion
   D-Mannose 1-phosphate [periplasm] <=> D-Mannose 1-phosphate [cytosol]

97. 3sala transport via diffusion
   3-Sulfino-L-alanine [extracellular space] <=> 3-Sulfino-L-alanine [periplasm]

98. 3sala transport via diffusion
   3-Sulfino-L-alanine [periplasm] <=> 3-Sulfino-L-alanine [cytosol]

99. 3-sulfino-alanine transaminase (irreversible), EC 2.6.1.1
   2-Oxoglutarate + H+ + 3-Sulfino-L-alanine => L-Glutamate + 3-Sulfinopyruvate  (cytosol)
   Genes: ZMO1_ZMO0342

100. 3-sulfinopyruvate hydrolase (spotaneous reaction), EC 3.13.1
   H2O + 3-Sulfinopyruvate => H+ + Sulfite + Pyruvate  (cytosol)
   Genes: ZMO1_s0001

101. 2-Aminoethylphosphonate oxidase reaction
   Hydrogen peroxide + 2-Aminoethylphosphonate <=> H+ + Phosphate + Ethanolamine  (cytosol)
   Genes: ZMO1_ZMO0006 or ZMO1_ZMO1271

102. Inositol 2-dehydrogenase, EC 1.1.1.18
   NAD+ + Myo-Inositol => H+ + NADH + 2-Inosose  (cytosol)
   Genes: ZMO1_ZMO0689

103. D-2,3-Diketo 4-deoxy-epi-inositol dehydratase, EC 3.7.1
   H2O + D-2,3-Diketo 4-deoxy-epi-inositol => H+ + 2-Deoxy-5-keto-D-gluconic acid  (cytosol)
   Genes: ZMO1_ZMO0687

104. quinone reductase, EC 1.6.5.2
   H+ + NADPH + Ubiquinone-10 => NADP+ + Ubiquinol-10  (cytosol)
   Genes: ZMO1_ZMO1113

105. cytochrome oxidase bd (ubiquinol-10: 2 protons) (periplasm)
   2 H+ [cytosol] + 0.5 O2 [cytosol] + Ubiquinol-10 [cytosol] => 2 H+ [periplasm] + H2O [cytosol] + Ubiquinone-10 [cytosol]
   Genes: ZMO1_ZMO1571 and ZMO1_ZMO1572

106. D-lactate dehydrogenase
   D-Lactate + Ubiquinone-10 => Pyruvate + Ubiquinol-10  (cytosol)
   Genes: ZMO1_ZMO0256

107. NADH dehydrogenase (ubiquinone-10)
   H+ + NADH + Ubiquinone-10 => NAD+ + Ubiquinol-10  (cytosol)
   Genes: ZMO1_ZMO1812 and ZMO1_ZMO1813

108. Beta lactamase, EC 3.5.2.6
   H2O + Penicillin <=> H+ + Penicilloic acid  (cytosol)
   Genes: ZMO1_ZMO0103 or ZMO1_ZMO1967

109. arab__D transport via diffusion
   D Arabinose [extracellular space] <=> D Arabinose [periplasm]

110. arab__D transport via diffusion
   D Arabinose [periplasm] <=> D Arabinose [cytosol]

111. srb__L transport via diffusion
   L-sorbose [extracellular space] <=> L-sorbose [periplasm]

112. Deoxyribose transport via diffusion extracellular to periplasm
   Deoxyribose [extracellular space] <=> Deoxyribose [periplasm]

113. Deoxy D ribose transport via proton symport periplasm
   H+ [periplasm] + Deoxyribose [periplasm] <=> H+ [cytosol] + Deoxyribose [cytosol]

114. Deoxyribokinase, EC 2.7.1.15
   ATP + Deoxyribose => H+ + ADP + 2-Deoxy-D-ribose 5-phosphate  (cytosol)

115. Citraconate transport via diffusion extracellular to periplasm
   Citraconate [extracellular space] <=> Citraconate [periplasm]

116. Citraconate transport via proton symport periplasm
   H+ [periplasm] + Citraconate [periplasm] <=> H+ [cytosol] + Citraconate [cytosol]

117. 3-methylmalate hydratase, EC 4.2.1.35
   H2O + Citraconate <=> D-erythro-3-Methylmalate  (cytosol)
   Genes: ZMO1_ZMO0105 and ZMO1_ZMO0106

118. D-erythro-3-methylmalate: NAD oxidoreductase
   NAD+ + D-erythro-3-Methylmalate => 2-Oxobutanoate + NADH + CO2  (cytosol)
   Genes: ZMO1_ZMO0677

119. Citramalate dehydratase
   Citramalate <=> H2O + Citraconate  (cytosol)

120. Citramalate transport via diffusion extracellular to periplasm
   Citramalate [extracellular space] <=> Citramalate [periplasm]

121. Citraconate transport via proton symport periplasm
   H+ [periplasm] + Citramalate [periplasm] <=> H+ [cytosol] + Citramalate [cytosol]

122. D sorbitol dehydrogenase D fructose producing, EC 1.1.1.14, 1.1.1.15
   NAD+ + D-sorbitol => H+ + D-Fructose + NADH  (cytosol)

123. Salicin transport transport via diffusion extracellular to periplasm
   Salicin [extracellular space] <=> Salicin [periplasm]

124. Folate transport via difussion
   Folate [extracellular space] <=> Folate [periplasm]

125. Folate transport via difussion
   Folate [periplasm] <=> Folate [cytosol]

126. Folate reductase, EC 1.5.1.3
   NADPH + Folate => NADP+ + 7,8-Dihydrofolate  (cytosol)
   Genes: ZMO1_ZMO1006 and ZMO1_ZMO0582

127. Riboflavin transport via difussion
   Riboflavin [extracellular space] <=> Riboflavin [periplasm]

128. Riboflavin transport via difussion
   Riboflavin [periplasm] <=> Riboflavin [cytosol]

129. 2-decaprenyl-6-methoxyphenol hydroxylase
   H+ + O2 + NADPH + 2-decaprenyl-6-methoxyphenol => NADP+ + H2O + 2-decaprenyl-6-methoxy-1,4-benzoquinol  (cytosol)
   Genes: ZMO1_ZMO1703

130. Xylose reductase, EC 1.1.1.21, 1.1.1.307
   H+ + NADPH + D-Xylose <=> NADP+ + Xylitol  (cytosol)
   Genes: ZMO1_ZMO0976

131. NAD kinase (dTTP), EC 2.7.1.23
   NAD+ + DTTP => H+ + NADP+ + DTDP  (cytosol)

132. Succinate dehydrogenase (irreversible)
   Succinate + Ubiquinone-10 => Fumarate + Ubiquinol-10  (cytosol)
   Genes: ZMO1_ZMO0568 and ZMO1_ZMO0569 and ZMO1_ZMO1479 and ZMO1_ZMO1480

133. Succinate dehyrdogenase
   FADH2 + Ubiquinone-10 => FAD + Ubiquinol-10  (cytosol)
   Genes: ZMO1_ZMO1479 and ZMO1_ZMO1480

134. biuret amidohydrolase
   H2O + Biuret => Ammonium + Allophanate  (cytosol)
   Genes: ZMO1_ZMO0813

135. Biuret amidohydrolase
   H+ + H2O + Biuret => Urea + Ammonium + CO2  (cytosol)
   Genes: ZMO1_ZMO0813

136. Farnesyltranstransferase, EC 2.5.1.29
   Farnesyl diphosphate + Isopentenyl diphosphate => Diphosphate + Geranylgeranyl diphosphate  (cytosol)
   Genes: ZMO1_ZMO0855 or ZMO1_ZMO0870 or ZMO1_ZMO0868

137. Geranylgeranyl diphosphate:sn-3-O-(geranylgeranyl)glycerol 1-phosphate geranylgeranyltransferase
   Geranylgeranyl diphosphate + sn-3-O-(Geranylgeranyl)glycerol 1-phosphate <=> H+ + Diphosphate + 2,3-Bis-O-(geranylgeranyl)glycerol 1-phosphate  (cytosol)
   Genes: ZMO1_ZMO1019

138. Dipeptide transport via ABC system ala asp
   ATP [cytosol] + H2O [cytosol] + Ala L asp L [extracellular space] => H+ [cytosol] + ADP [cytosol] + Phosphate [cytosol] + Ala L asp L [cytosol]

139. L Ala-Gln transport via diffusion extracellular to periplasm
   Ala Gln [extracellular space] <=> Ala Gln [periplasm]

140. Dipeptide transport via ABC system ala gln
   ATP [cytosol] + H2O [cytosol] + Ala Gln [periplasm] => H+ [cytosol] + ADP [cytosol] + Phosphate [cytosol] + Ala Gln [cytosol]

141. L Alaninylthreonine transport via diffusion extracellular to periplasm
   L alaninylthreonine [extracellular space] <=> L alaninylthreonine [periplasm]

142. L Alaninylthreonine Ala thr transport via ABC system periplasm
   ATP [cytosol] + H2O [cytosol] + L alaninylthreonine [periplasm] => H+ [cytosol] + ADP [cytosol] + Phosphate [cytosol] + L alaninylthreonine [cytosol]

143. Aminopeptidase Ala Thr
   H2O + L alaninylthreonine => L-Threonine + L-Alanine  (cytosol)

144. Threonyl-tRNA synthetase, EC 6.1.1.3
   L-Threonine + ATP + tRNA(Thr) => Diphosphate + AMP + L-Threonyl-tRNA(Thr)  (cytosol)
   Genes: ZMO1_ZMO0765

145. L Gly-Asn transport via diffusion extracellular to periplasm
   Gly asn L [extracellular space] <=> Gly asn L [periplasm]

146. L Gly-Asn transport via diffusion extracellular to periplasm
   ATP [cytosol] + H2O [cytosol] + Gly asn L [periplasm] => H+ [cytosol] + ADP [cytosol] + Phosphate [cytosol] + Gly asn L [cytosol]

147. Aminopeptidase
   H2O + Gly asn L <=> Glycine + L-Asparagine  (cytosol)

148. Asparaginyl-tRNA synthetase, EC 6.1.1.22
   ATP + L-Asparagine + TRNA Asn C10H17O10PR2 => Diphosphate + AMP + L-Asparaginyl-tRNA(Asn)  (cytosol)
   Genes: ZMO1_ZMO0782 or ZMO1_ZMO0784

149. Glycyl-tRNA synthetase, EC 6.1.1.14
   ATP + Glycine + tRNA(Gly) => Diphosphate + AMP + Glycyl-tRNA(Gly)  (cytosol)
   Genes: ZMO1_ZMO1444 and ZMO1_ZMO1446

150. L Glycinylglutamine transport via diffusion extracellular to periplasm
   L glycinylglutamine [extracellular space] <=> L glycinylglutamine [periplasm]

151. L Glycinylglutamine Gly Gln transport via ABC system periplasm
   ATP [cytosol] + H2O [cytosol] + L glycinylglutamine [periplasm] => H+ [cytosol] + ADP [cytosol] + Phosphate [cytosol] + L glycinylglutamine [cytosol]

152. Aminopeptidase Gly Gln
   H2O + L glycinylglutamine => L-Glutamine + Glycine  (cytosol)

153. L Histidinylglycine transport via diffusion extracellular to periplasm
   L glycinylglutamate [extracellular space] <=> L glycinylglutamate [periplasm]

154. L Glycinylglutamate Gly Glu transport via ABC system periplasm
   ATP [cytosol] + H2O [cytosol] + L glycinylglutamate [periplasm] => H+ [cytosol] + ADP [cytosol] + Phosphate [cytosol] + L glycinylglutamate [cytosol]

155. Aminopeptidase Gly Glu
   H2O + L glycinylglutamate => L-Glutamate + Glycine  (cytosol)

156. D-ribulokinase (D-ribulose), EC 2.7.1.16, 2.7.1.47
   D-Ribulose + ATP <=> H+ + ADP + D-Ribulose 5-phosphate  (cytosol)
   Genes: ZMO1_ZMO0353

157. DHQ transport
   3-Dehydroquinate [extracellular space] <=> 3-Dehydroquinate [periplasm]

158. DHQ export via facilitated transport
   3-Dehydroquinate [periplasm] <=> 3-Dehydroquinate [cytosol]